# Biosynthesis of cofactors - Pseudomonas aeruginosa B18 (part 2 of 2)
KEGG pathway sech01240
Organism: Pseudomonas aeruginosa B18 (Prokaryotes > Bacteria > other Gammaproteobacteria > Pseudomonas)
The steps and any description are KEGG's general ones. This genome's genes are matched to them by orthology.

Coenzyme A biosynthesis, pantothenate => CoA (module M00120, complete in this genome)
(3) (R)-4'-Phosphopantothenoyl-L-cysteine => Pantetheine 4'-phosphate. (R)-4'-Phosphopantothenoyl-L-cysteine <=> Pantetheine 4'-phosphate + CO2 (R03269, EC 4.1.1.36). Catalysed by phosphopantothenoylcysteine decarboxylase / phosphopantothenate---cysteine ligase: B18_09195.
(4) Pantetheine 4'-phosphate => Dephospho-CoA. ATP + Pantetheine 4'-phosphate <=> Diphosphate + Dephospho-CoA (R03035, EC 2.7.7.3). Catalysed by pantetheine-phosphate adenylyltransferase: B18_06060.
(5) Dephospho-CoA => CoA. ATP + Dephospho-CoA <=> ADP + CoA (R00130, EC 2.7.1.24). Catalysed by dephospho-CoA kinase: B18_13400.

Biotin biosynthesis, pimeloyl-ACP/CoA => biotin (module M00123, complete in this genome)
(1) Pimeloyl-[acyl-carrier protein] => 8-Amino-7-oxononanoate. Pimeloyl-[acyl-carrier protein] + L-Alanine <=> 8-Amino-7-oxononanoate + Acyl-carrier protein + CO2 (R10124, EC 2.3.1.47). Catalysed by 8-amino-7-oxononanoate synthase: B18_05365.
(2) New starting compound: Pimeloyl-CoA => 8-Amino-7-oxononanoate. Pimeloyl-CoA + L-Alanine <=> 8-Amino-7-oxononanoate + CoA + CO2 (R03210, EC 2.3.1.47). Catalysed by 8-amino-7-oxononanoate synthase: B18_05365.
(3) 8-Amino-7-oxononanoate => 7,8-Diaminononanoate. S-Adenosyl-L-methionine + 8-Amino-7-oxononanoate <=> S-Adenosyl-4-methylthio-2-oxobutanoate + 7,8-Diaminononanoate (R03231, EC 2.6.1.62). Catalysed by adenosylmethionine---8-amino-7-oxononanoate aminotransferase: B18_05765.
(4) 7,8-Diaminononanoate => Dethiobiotin. ATP + 7,8-Diaminononanoate + CO2 <=> ADP + Orthophosphate + Dethiobiotin (R03182, EC 6.3.3.3). Catalysed by dethiobiotin synthetase: B18_05350.
(5) Dethiobiotin => Biotin. Dethiobiotin + Sulfur donor + 2 S-Adenosyl-L-methionine + 2 e- + 2 H+ <=> Biotin + 2 L-Methionine + 2 5'-Deoxyadenosine (R01078, EC 2.8.1.6). Catalysed by biotin synthase: B18_05370.

Molybdenum cofactor biosynthesis, GTP => molybdenum cofactor (module M00880, complete in this genome)
(1) GTP => (8S)-3',8-Cyclo-7,8-dihydroguanosine 5'-triphosphate. GTP + S-Adenosyl-L-methionine + Reduced acceptor <=> (8S)-3',8-Cyclo-7,8-dihydroguanosine 5'-triphosphate + 5'-Deoxyadenosine + L-Methionine + Acceptor (R09394, EC 4.1.99.22). Catalysed by GTP 3',8-cyclase: B18_02375, B18_19300.
(2) (8S)-3',8-Cyclo-7,8-dihydroguanosine 5'-triphosphate => Precursor Z. (8S)-3',8-Cyclo-7,8-dihydroguanosine 5'-triphosphate + H2O <=> Precursor Z + Diphosphate (R11372, EC 4.6.1.17). Catalysed by cyclic pyranopterin monophosphate synthase: B18_02630.
(3) Precursor Z => Molybdopterin. Precursor Z + 2 Thiocarboxy-[sulfur-carrier protein] <=> Molybdopterin + 2 Sulfur-carrier protein (R09395, EC 2.8.1.12). Catalysed by molybdopterin synthase catalytic subunit: B18_02620.
(4) Molybdopterin => Adenylated molybdopterin. ATP + Molybdopterin <=> Diphosphate + Adenylated molybdopterin (R09726, EC 2.7.7.75). Catalysed by molybdopterin adenylyltransferase: B18_02615, B18_28120.
(5) Adenylated molybdopterin => Molybdoenzyme molybdenum cofactor. Adenylated molybdopterin + Molybdate <=> Molybdoenzyme molybdenum cofactor + AMP + H2O (R09735, EC 2.10.1.1). Catalysed by molybdopterin molybdotransferase: B18_02610, B18_28115.

Adenine ribonucleotide biosynthesis, IMP => ADP,ATP (module M00049, complete in this genome)
(1) IMP => N6-(1,2-Dicarboxyethyl)-AMP. GTP + IMP + L-Aspartate <=> GDP + Orthophosphate + N6-(1,2-Dicarboxyethyl)-AMP (R01135, EC 6.3.4.4). Catalysed by adenylosuccinate synthase: B18_11155.
(2) N6-(1,2-Dicarboxyethyl)-AMP => AMP. N6-(1,2-Dicarboxyethyl)-AMP <=> Fumarate + AMP (R01083, EC 4.3.2.2). Catalysed by adenylosuccinate lyase: B18_25585.
(3) AMP => ADP. ATP + AMP <=> 2 ADP (R00127, EC 2.7.4.3). Catalysed by adenylate kinase: B18_01415.
(4) ADP => ATP. ATP + NDP <=> ADP + Nucleoside triphosphate (R00331, EC 2.7.4.6). Catalysed by nucleoside-diphosphate kinase: B18_02050.

Lipoic acid biosynthesis, plants and bacteria, octanoyl-ACP => dihydrolipoyl-E2/H (module M00881, complete in this genome)
(1) Octanoyl-[acp] => [Lipoyl-carrier protein E2]-N6-octanoyl-L-lysine. Octanoyl-[acp] + Lipoyl-carrier protein E2 <=> [Lipoyl-carrier protein E2]-N6-octanoyl-L-lysine + Acyl-carrier protein (R12427, EC 2.3.1.181). Catalysed by lipoyl(octanoyl) transferase: B18_03020.
(2) [Lipoyl-carrier protein E2]-N6-octanoyl-L-lysine => Enzyme N6-(dihydrolipoyl)lysine. [Lipoyl-carrier protein E2]-N6-octanoyl-L-lysine + [Fe-S] cluster scaffold protein carrying a [4Fe-4S]2+ cluster + 2 S-Adenosyl-L-methionine + 2 Reduced [2Fe-2S] ferredoxin + 8 H+ <=> Enzyme N6-(dihydrolipoyl)lysine + [Fe-S] cluster scaffold protein + 2 Hydrogen sulfide + 4 Fe2+ + 2 L-Methionine + 2 5'-Deoxyadenosine + 2 Oxidized [2Fe-2S] ferredoxin (R12423, EC 2.8.1.8). Catalysed by lipoyl synthase: B18_03015.
(3) From the substrate of step 1: Octanoyl-[acp] => [Glycine cleavage system H]-N6-octanoyl-L-lysine. Octanoyl-[acp] + Glycine cleavage system H <=> [Glycine cleavage system H]-N6-octanoyl-L-lysine + Acyl-carrier protein (R12428, EC 2.3.1.181). Catalysed by lipoyl(octanoyl) transferase: B18_03020.
(4) [Glycine cleavage system H]-N6-octanoyl-L-lysine => Dihydrolipoylprotein. [Glycine cleavage system H]-N6-octanoyl-L-lysine + [Fe-S] cluster scaffold protein carrying a [4Fe-4S]2+ cluster + 2 S-Adenosyl-L-methionine + 2 Reduced [2Fe-2S] ferredoxin + 8 H+ <=> Dihydrolipoylprotein + [Fe-S] cluster scaffold protein + 2 Hydrogen sulfide + 4 Fe2+ + 2 L-Methionine + 2 5'-Deoxyadenosine + 2 Oxidized [2Fe-2S] ferredoxin (R12424, EC 2.8.1.8). Catalysed by lipoyl synthase: B18_03015.

Glutathione biosynthesis, glutamate => glutathione (module M00118, complete in this genome)
(1) L-Glutamate => gamma-L-Glutamyl-L-cysteine. ATP + L-Glutamate + L-Cysteine <=> ADP + Orthophosphate + gamma-L-Glutamyl-L-cysteine (R00894, EC 6.3.2.2). Catalysed by glutamate---cysteine ligase: B18_09790.
(2) gamma-L-Glutamyl-L-cysteine => Glutathione. ATP + gamma-L-Glutamyl-L-cysteine + Glycine <=> ADP + Orthophosphate + Glutathione (R00497, EC 6.3.2.3). Catalysed by glutathione synthase: B18_05830.

Cobalamin biosynthesis, anaerobic, uroporphyrinogen III => sirohydrochlorin => cobyrinate a,c-diamide (module M00924, partly present)
(1) Uroporphyrinogen III => Precorrin 2. Reaction R03194 (B18_25495, B18_05320, B18_20715, B18_09505), as in step 6 of module M00846.
(2) Precorrin 2 => Sirohydrochlorin. Reaction R03947 (B18_25495), as in step 7 of module M00846.
(3) Sirohydrochlorin => Cobalt-sirohydrochlorin. Reaction R05807. No gene is listed for this step.
(4) Cobalt-sirohydrochlorin => Cobalt-factor III. Cobalt-sirohydrochlorin + S-Adenosyl-L-methionine <=> Cobalt-factor III + S-Adenosyl-L-homocysteine (R05808, EC 2.1.1.151). Catalysed by precorrin-2/cobalt-factor-2 C20-methyltransferase: B18_27480.
(5) Cobalt-factor III => Cobalt-precorrin 4. S-Adenosyl-L-methionine + Cobalt-factor III + Reduced acceptor <=> S-Adenosyl-L-homocysteine + Cobalt-precorrin 4 + Acceptor (R11580, EC 2.1.1.272). Catalysed by cobalt-precorrin 5A hydrolase / cobalt-factor III methyltransferase / precorrin-3B C17-methyltransferase: B18_27475.
(6) Cobalt-precorrin 4 => Cobalt-precorrin 5A. Cobalt-precorrin 4 + S-Adenosyl-L-methionine <=> Cobalt-precorrin 5A + S-Adenosyl-L-homocysteine (R05810, EC 2.1.1.271). Catalysed by precorrin-4/cobalt-precorrin-4 C11-methyltransferase: B18_27710.
(7) Cobalt-precorrin 5A => Cobalt-precorrin 5B. Cobalt-precorrin 5A + H2O <=> Cobalt-precorrin 5B + Acetaldehyde (R07772, EC 3.7.1.12). Catalysed by cobalt-precorrin 5A hydrolase: B18_27705; cobalt-precorrin 5A hydrolase / cobalt-factor III methyltransferase / precorrin-3B C17-methyltransferase: B18_27475.
(8) Cobalt-precorrin 5B => Cobalt-precorrin 6. Cobalt-precorrin 5B + S-Adenosyl-L-methionine <=> Cobalt-precorrin 6 + S-Adenosyl-L-homocysteine (R07773, EC 2.1.1.195). Catalysed by cobalt-precorrin-5B (C1)-methyltransferase: B18_27500.
(9) Cobalt-precorrin 6 => Cobalt-dihydro-precorrin 6. Cobalt-precorrin 6 + NADH + H+ <=> Cobalt-dihydro-precorrin 6 + NAD+ (R05812, EC 1.3.1.106). Catalysed by precorrin-6A/cobalt-precorrin-6A reductase: B18_27505.
(10) Cobalt-dihydro-precorrin 6 => Cobalt-precorrin 7. Cobalt-dihydro-precorrin 6 + S-Adenosyl-L-methionine <=> Cobalt-precorrin 7 + S-Adenosyl-L-homocysteine + CO2 (R07774, EC 2.1.1.196). Catalysed by precorrin-6B C5,15-methyltransferase / cobalt-precorrin-6B C5,C15-methyltransferase: B18_27495.
(11) Cobalt-precorrin 7 => Cobalt-precorrin 8. Cobalt-precorrin 7 + S-Adenosyl-L-methionine <=> Cobalt-precorrin 8 + S-Adenosyl-L-homocysteine (R07775, EC 2.1.1.289). Catalysed by precorrin-6B C5,15-methyltransferase / cobalt-precorrin-6B C5,C15-methyltransferase: B18_27495.
(12) Cobalt-precorrin 8 <=> Cobyrinate (R05814, EC 5.4.99.60). Catalysed by precorrin-8X/cobalt-precorrin-8 methylmutase: B18_27485.
(13) Cobyrinate => Cob(II)yrinate a,c diamide. Cobyrinate + 2 L-Glutamine + 2 ATP + 2 H2O <=> Cob(II)yrinate a,c diamide + 2 L-Glutamate + 2 ADP + 2 Orthophosphate (R05815, EC 6.3.5.11). Catalysed by cobyrinic acid a,c-diamide synthase: B18_18105.

Cobalamin biosynthesis, aerobic, uroporphyrinogen III => precorrin 2 => cobyrinate a,c-diamide (module M00925, partly present)
(1) Uroporphyrinogen III => Precorrin 2. Reaction R03194 (B18_25495, B18_05320, B18_20715, B18_09505), as in step 6 of module M00846.
(2) Precorrin 2 => Precorrin 3A. S-Adenosyl-L-methionine + Precorrin 2 <=> S-Adenosyl-L-homocysteine + Precorrin 3A + H+ (R03948, EC 2.1.1.130). Catalysed by precorrin-2/cobalt-factor-2 C20-methyltransferase: B18_27480.
(3) Precorrin 3A => Precorrin 3B. Precorrin 3A + Oxygen + NADH + H+ <=> Precorrin 3B + NAD+ + H2O (R05217, EC 1.14.13.83). Catalysed by precorrin-3B synthase: B18_27490.
(4) Precorrin 3B => Precorrin 4. S-Adenosyl-L-methionine + Precorrin 3B <=> S-Adenosyl-L-homocysteine + Precorrin 4 (R05180, EC 2.1.1.131). Catalysed by cobalt-precorrin 5A hydrolase / cobalt-factor III methyltransferase / precorrin-3B C17-methyltransferase: B18_27475.
(5) Precorrin 4 => Precorrin 5. S-Adenosyl-L-methionine + Precorrin 4 <=> S-Adenosyl-L-homocysteine + Precorrin 5 (R05181, EC 2.1.1.133). Catalysed by precorrin-4/cobalt-precorrin-4 C11-methyltransferase: B18_27710.
(6) Precorrin 5 => Precorrin 6X. Reaction R05219. No gene is listed for this step.
(7) Precorrin 6X => Precorrin 6Y. Precorrin 6Y + NADP+ <=> Precorrin 6X + NADPH + H+ (R05150, EC 1.3.1.54). Catalysed by precorrin-6A/cobalt-precorrin-6A reductase: B18_27505.
(8) Precorrin 6Y => Precorrin 8X. 2 S-Adenosyl-L-methionine + Precorrin 6Y <=> 2 S-Adenosyl-L-homocysteine + Precorrin 8X + CO2 (R05149, EC 2.1.1.132). Catalysed by precorrin-6B C5,15-methyltransferase / cobalt-precorrin-6B C5,C15-methyltransferase: B18_27495.
(9) Precorrin 8X <=> Hydrogenobyrinate (R05177, EC 5.4.99.61). Catalysed by precorrin-8X/cobalt-precorrin-8 methylmutase: B18_27485.
(10) Hydrogenobyrinate => Hydrogenobyrinate a,c diamide. Hydrogenobyrinate + 2 L-Glutamine + 2 ATP + 2 H2O <=> Hydrogenobyrinate a,c diamide + 2 Orthophosphate + 2 L-Glutamate + 2 ADP (R05224, EC 6.3.5.9). Catalysed by cobyrinic acid a,c-diamide synthase: B18_18105.
(11) Hydrogenobyrinate a,c diamide => Cob(II)yrinate a,c diamide. Hydrogenobyrinate a,c diamide + Cobalt ion + ATP + H2O <=> Cob(II)yrinate a,c diamide + Orthophosphate + ADP + H+ (R05227, EC 6.6.1.2). Catalysed by cobaltochelatase CobN: B18_21520, B18_27685.

Thiamine biosynthesis, prokaryotes, AIR (+ DXP/glycine) => TMP/TPP (module M00895, partly present)
(1) Sulfur-carrier protein => Adenylyl-[sulfur-carrier protein]. Reaction R07459. No gene is listed for this step.
(2) Adenylyl-[sulfur-carrier protein] => Thiocarboxy-[sulfur-carrier protein]. [Enzyme]-S-sulfanylcysteine + Adenylyl-[sulfur-carrier protein] + Reduced acceptor <=> AMP + Thiocarboxy-[sulfur-carrier protein] + [Enzyme]-cysteine + Acceptor (R07461, EC 2.8.1.4). Catalysed by tRNA uracil 4-sulfurtransferase: B18_10255.
(3) New starting compound: Glycine => Iminoglycine. Glycine + Oxygen <=> Iminoglycine + Hydrogen peroxide (R07463, EC 1.4.3.19). Catalysed by glycine oxidase: B18_13285.
(4) 1-Deoxy-D-xylulose 5-phosphate + Iminoglycine + Thiocarboxy-[sulfur-carrier protein] => 2-[(2R,5Z)-2-Carboxy-4-methylthiazol-5(2H)-ylidene]ethyl phosphate. 1-Deoxy-D-xylulose 5-phosphate + Iminoglycine + Thiocarboxy-[sulfur-carrier protein] <=> 2-[(2R,5Z)-2-Carboxy-4-methylthiazol-5(2H)-ylidene]ethyl phosphate + Sulfur-carrier protein + 2 H2O (R10247, EC 2.8.1.10). Catalysed by thiazole synthase: B18_05965.
(5) 2-[(2R,5Z)-2-Carboxy-4-methylthiazol-5(2H)-ylidene]ethyl phosphate => 2-(2-Carboxy-4-methylthiazol-5-yl)ethyl phosphate. Reaction R09977. No gene is listed for this step.
(6) New starting compound: Aminoimidazole ribotide => 4-Amino-2-methyl-5-(phosphooxymethyl)pyrimidine. Aminoimidazole ribotide + S-Adenosyl-L-methionine <=> 4-Amino-2-methyl-5-(phosphooxymethyl)pyrimidine + 5'-Deoxyadenosine + L-Methionine + Formate + CO (R03472, EC 4.1.99.17). Catalysed by phosphomethylpyrimidine synthase: B18_10980.
(7) 4-Amino-2-methyl-5-(phosphooxymethyl)pyrimidine => 4-Amino-5-hydroxymethyl-2-methylpyrimidine diphosphate. ATP + 4-Amino-2-methyl-5-(phosphooxymethyl)pyrimidine <=> ADP + 4-Amino-5-hydroxymethyl-2-methylpyrimidine diphosphate (R04509, EC 2.7.4.7). Catalysed by hydroxymethylpyrimidine/phosphomethylpyrimidine kinase: B18_02920.
(8) 4-Amino-5-hydroxymethyl-2-methylpyrimidine diphosphate + 2-(2-Carboxy-4-methylthiazol-5-yl)ethyl phosphate => Thiamin monophosphate. 4-Amino-5-hydroxymethyl-2-methylpyrimidine diphosphate + 2-(2-Carboxy-4-methylthiazol-5-yl)ethyl phosphate <=> Thiamin monophosphate + Diphosphate + CO2 (R10712, EC 2.5.1.3). Catalysed by thiamine-phosphate pyrophosphorylase: B18_02925.
(9) Thiamin monophosphate => Thiamin diphosphate. ATP + Thiamin monophosphate <=> ADP + Thiamin diphosphate (R00617, EC 2.7.4.16). Catalysed by thiamine-monophosphate kinase: B18_03360.

De novo pyrimidine biosynthesis, glutamine (+ PRPP) => UMP (module M00051, partly present)
(1) L-Glutamine => Carbamoyl phosphate. 2 ATP + L-Glutamine + HCO3- + H2O <=> 2 ADP + Orthophosphate + L-Glutamate + Carbamoyl phosphate (R00575, EC 6.3.5.5). Catalysed by carbamoyl-phosphate synthase large subunit: B18_12170; carbamoyl-phosphate synthase small subunit: B18_12160.
(2) Carbamoyl phosphate => N-Carbamoyl-L-aspartate. Carbamoyl phosphate + L-Aspartate <=> Orthophosphate + N-Carbamoyl-L-aspartate (R01397, EC 2.1.3.2). Catalysed by aspartate carbamoyltransferase catalytic subunit: B18_05855.
(3) N-Carbamoyl-L-aspartate => (S)-Dihydroorotate. (S)-Dihydroorotate + H2O <=> N-Carbamoyl-L-aspartate (R01993, EC 3.5.2.3). Catalysed by dihydroorotase: B18_00600, B18_05860, B18_08055.
(4) (S)-Dihydroorotate => Orotate. (S)-Dihydroorotate + Quinone <=> Orotate + Hydroquinone (R01868, EC 1.3.5.2). Catalysed by dihydroorotate dehydrogenase: B18_28225.
(5) Orotate + 5-Phospho-alpha-D-ribose 1-diphosphate => Orotidine 5'-phosphate. Orotidine 5'-phosphate + Diphosphate <=> Orotate + 5-Phospho-alpha-D-ribose 1-diphosphate (R01870, EC 2.4.2.10). Catalysed by orotate phosphoribosyltransferase: B18_09140.
(6) Orotidine 5'-phosphate => UMP. Orotidine 5'-phosphate <=> UMP + CO2 (R00965, EC 4.1.1.23). Catalysed by orotidine-5'-phosphate decarboxylase: B18_27340.

NAD biosynthesis, tryptophan => quinolinate => NAD (module M00912, partly present)
(1) L-Tryptophan => L-Formylkynurenine. L-Tryptophan + Oxygen <=> L-Formylkynurenine (R00678, EC 1.13.11.11). Catalysed by tryptophan 2,3-dioxygenase: B18_24985.
(2) L-Formylkynurenine => L-Kynurenine. L-Formylkynurenine + H2O <=> Formate + L-Kynurenine (R01959, EC 3.5.1.9). Catalysed by arylformamidase: B18_22305.
(3) L-Kynurenine => 3-Hydroxy-L-kynurenine. Reaction R01960. No gene is listed for this step.
(4) 3-Hydroxy-L-kynurenine => 3-Hydroxyanthranilate. 3-Hydroxy-L-kynurenine + H2O <=> 3-Hydroxyanthranilate + L-Alanine (R02668, EC 3.7.1.3). Catalysed by kynureninase: B18_22300.
(5) 3-Hydroxyanthranilate => 2-Amino-3-carboxymuconate semialdehyde. Reaction R02665. No gene is listed for this step.
(6) 2-Amino-3-carboxymuconate semialdehyde => Quinolinate. Quinolinate + H2O <=> 2-Amino-3-carboxymuconate semialdehyde (R04293). Non-enzymatic.
(7) Quinolinate => Nicotinate D-ribonucleotide. Reaction R03348 (B18_13525), as in step 3 of module M00115.
(8) Nicotinate D-ribonucleotide => Deamino-NAD+. Reaction R03005 (B18_03065), as in step 4 of module M00115.
(9) Deamino-NAD+ => NAD+. Reaction R00189 (B18_11260), as in step 5 of module M00115.

C1-unit interconversion, prokaryotes (module M00140, partly present)
(1) Tetrahydrofolate => 5,10-Methylenetetrahydrofolate. 5,10-Methylenetetrahydrofolate + Glycine + H2O <=> Tetrahydrofolate + L-Serine (R00945, EC 2.1.2.1). Catalysed by glycine hydroxymethyltransferase: B18_08690, B18_13005, B18_24305.
(2) 5,10-Methylenetetrahydrofolate <=> 5,10-Methenyltetrahydrofolate. 5,10-Methylenetetrahydrofolate + NADP+ <=> 5,10-Methenyltetrahydrofolate + NADPH (R01220, EC 1.5.1.5). Catalysed by methylenetetrahydrofolate dehydrogenase (NADP+) / methenyltetrahydrofolate cyclohydrolase: B18_20805.
(3) 5,10-Methenyltetrahydrofolate <=> 10-Formyltetrahydrofolate. 5,10-Methenyltetrahydrofolate + H2O <=> 10-Formyltetrahydrofolate + H+ (R01655, EC 3.5.4.9). Catalysed by methylenetetrahydrofolate dehydrogenase (NADP+) / methenyltetrahydrofolate cyclohydrolase: B18_20805.
(4) 10-Formyltetrahydrofolate => Tetrahydrofolate. Reaction R00943. No gene is listed for this step.

Further reactions
* 1,4-Dihydroxy-2-naphthoyl-CoA => 1,4-Dihydroxy-2-naphthoate. 1,4-Dihydroxy-2-naphthoyl-CoA + H2O <=> 1,4-Dihydroxy-2-naphthoate + CoA (R07262, EC 3.1.2.28). Catalysed by 1,4-dihydroxy-2-naphthoyl-CoA hydrolase: B18_19875.
* Demethylmenaquinol => Menaquinol. Demethylmenaquinol + S-Adenosyl-L-methionine <=> Menaquinol + S-Adenosyl-L-homocysteine (R09736, EC 2.1.1.163). Catalysed by demethylmenaquinone methyltransferase / 2-methoxy-6-polyprenyl-1,4-benzoquinol methylase: B18_10525.
* Coproporphyrin III => Fe-coproporphyrin III. Fe-coproporphyrin III + 2 H+ <=> Coproporphyrin III + Fe2+ (R11329, EC 4.99.1.9). Catalysed by protoporphyrin/coproporphyrin ferrochelatase: B18_12725.
* D-Glucose 1-phosphate => UDP-glucose. UTP + D-Glucose 1-phosphate <=> Diphosphate + UDP-glucose (R00289, EC 2.7.7.9). Catalysed by UTP--glucose-1-phosphate uridylyltransferase: B18_22020.
* UDP-glucose => UDP-glucuronate. UDP-glucose + H2O + 2 NAD+ <=> UDP-glucuronate + 2 NADH + 2 H+ (R00286, EC 1.1.1.22). Catalysed by UDPglucose 6-dehydrogenase: B18_00760, B18_22015.
* Thiamin monophosphate => Thiamine. Thiamin monophosphate + H2O <=> Thiamine + Orthophosphate (R02135, EC 3.1.3.1). Catalysed by alkaline phosphatase: B18_29470.
* 3-Aminopropanal => beta-Alanine. 3-Aminopropanal + NAD+ + H2O <=> beta-Alanine + NADH + H+ (R00904, EC 1.2.1.3). Catalysed by aldehyde dehydrogenase (NAD+): B18_11365.
* 8-Amino-7-(carboxyamino)nonanoate => Dethiobiotin. 8-Amino-7-(carboxyamino)nonanoate + ATP <=> Dethiobiotin + ADP + Orthophosphate (R12934, EC 6.3.3.3). Catalysed by dethiobiotin synthetase: B18_05350.
* Siroheme => 12,18-Didecarboxysiroheme. Siroheme <=> 12,18-Didecarboxysiroheme + 2 CO2 (R12000, EC 4.1.1.111). Catalysed by siroheme decarboxylase: B18_05295, B18_05300, B18_05305, B18_05310.
* Chorismate => 4-Amino-4-deoxychorismate. Chorismate + L-Glutamine <=> 4-Amino-4-deoxychorismate + L-Glutamate (R01716, EC 2.6.1.85). Catalysed by para-aminobenzoate synthetase component I: B18_20615.
* 4-Amino-4-deoxychorismate => 4-Aminobenzoate. 4-Amino-4-deoxychorismate <=> 4-Aminobenzoate + Pyruvate (R05553, EC 4.1.3.38). Catalysed by 4-amino-4-deoxychorismate lyase: B18_27790.
* Phylloquinone => Phylloquinol. Phylloquinone + NADH + H+ <=> Phylloquinol + NAD+ (R03816, EC 1.6.5.2). Catalysed by NAD(P)H dehydrogenase (quinone): B18_10970, B18_15910, B18_17800, B18_17805; NAD(P)H dehydrogenase (quinone): B18_16420.
* Heme => Heme O. Heme + H2O + trans,trans-Farnesyl diphosphate <=> Heme O + Diphosphate (R07411, EC 2.5.1.141). Catalysed by heme o synthase: B18_07320, B18_18345.
* Heme O => Heme A. Heme O + H2O + 2 Acceptor <=> Heme A + 2 Reduced acceptor (R07412, EC 1.17.99.9). Catalysed by heme a synthase: B18_07325.
* GTP => 7,8-Dihydroneopterin 3'-triphosphate. GTP + H2O <=> 7,8-Dihydroneopterin 3'-triphosphate + Formate (R00424, EC 3.5.4.16). Catalysed by GTP cyclohydrolase IA: B18_00240, B18_20185; GTP cyclohydrolase IB: B18_08065.
* 7,8-Dihydroneopterin 3'-triphosphate => 6-Pyruvoyltetrahydropterin. 7,8-Dihydroneopterin 3'-triphosphate <=> 6-Pyruvoyltetrahydropterin + Triphosphate (R04286, EC 4.2.3.12). Catalysed by 6-pyruvoyltetrahydropterin/6-carboxytetrahydropterin synthase: B18_25780.
* 4-Methyl-5-(2-phosphooxyethyl)thiazole + 4-Amino-5-hydroxymethyl-2-methylpyrimidine diphosphate => Thiamin monophosphate. 4-Amino-5-hydroxymethyl-2-methylpyrimidine diphosphate + 4-Methyl-5-(2-phosphooxyethyl)thiazole <=> Diphosphate + Thiamin monophosphate (R03223, EC 2.5.1.3). Catalysed by thiamine-phosphate pyrophosphorylase: B18_02925.
* Menaquinone => Menaquinol. Menaquinone + H+ + NADH <=> Menaquinol + NAD+ (R02964, EC 1.6.5.2). Catalysed by NAD(P)H dehydrogenase (quinone): B18_10970, B18_15910, B18_17800, B18_17805; NAD(P)H dehydrogenase (quinone): B18_16420.
* NAD+ => NADP+. ATP + NAD+ <=> ADP + NADP+ (R00104, EC 2.7.1.23). Catalysed by NAD+ kinase: B18_28415.
* Dihydrofolate <=> Folate. Dihydrofolate + NAD+ <=> Folate + NADH + H+ (R02235, EC 1.5.1.3). Catalysed by dihydrofolate reductase: B18_06125.
* Folate => Tetrahydrofolate. Tetrahydrofolate + 2 NAD+ <=> Folate + 2 NADH + 2 H+ (R00937, EC 1.5.1.3). Catalysed by dihydrofolate reductase: B18_06125.
* Tetrahydrofolate <=> THF-L-glutamate. ATP + Tetrahydrofolate + L-Glutamate <=> ADP + Orthophosphate + THF-L-glutamate (R00942, EC 6.3.2.17). Catalysed by dihydrofolate synthase / folylpolyglutamate synthase: B18_28545.
* Folate => Tetrahydrofolate. Tetrahydrofolate + 2 NADP+ <=> Folate + 2 NADPH + 2 H+ (R00940, EC 1.5.1.3). Catalysed by dihydrofolate reductase: B18_06125.
* Dihydrofolate <=> Folate. Dihydrofolate + NADP+ <=> Folate + NADPH + H+ (R02236, EC 1.5.1.3). Catalysed by dihydrofolate reductase: B18_06125.
* 4-Amino-5-hydroxymethyl-2-methylpyrimidine => 4-Amino-2-methyl-5-(phosphooxymethyl)pyrimidine. ATP + 4-Amino-5-hydroxymethyl-2-methylpyrimidine <=> ADP + 4-Amino-2-methyl-5-(phosphooxymethyl)pyrimidine (R03471, EC 2.7.1.49). Catalysed by hydroxymethylpyrimidine/phosphomethylpyrimidine kinase: B18_02920.
* Enzyme N6-(dihydrolipoyl)lysine <=> Enzyme N6-(lipoyl)lysine. Enzyme N6-(dihydrolipoyl)lysine + NAD+ <=> Enzyme N6-(lipoyl)lysine + NADH + H+ (R07618, EC 1.8.1.4). Catalysed by dihydrolipoyl dehydrogenase: B18_11720, B18_19720, B18_23325.
* Pyridoxal <=> Pyridoxal phosphate. ATP + Pyridoxal <=> ADP + Pyridoxal phosphate (R00174, EC 2.7.1.35). Catalysed by pyridoxine kinase: B18_08180.
* L-Methionine => S-Adenosyl-L-methionine. Orthophosphate + Diphosphate + S-Adenosyl-L-methionine <=> ATP + L-Methionine + H2O (R00177, EC 2.5.1.6). Catalysed by S-adenosylmethionine synthetase: B18_05135.
* Nicotinamide => Nicotinate. Nicotinamide + H2O <=> Nicotinate + Ammonia (R01268, EC 3.5.1.19). Catalysed by nicotinamidase/pyrazinamidase: B18_11270.
* Nicotinate => Nicotinate D-ribonucleotide. Nicotinate D-ribonucleotide + Diphosphate + ADP + Orthophosphate <=> Nicotinate + 5-Phospho-alpha-D-ribose 1-diphosphate + ATP + H2O + H+ (R01724, EC 6.3.4.21). Catalysed by nicotinate phosphoribosyltransferase: B18_11265, B18_14475.
* Cob(I)alamin => Cobamide coenzyme. ATP + Cob(I)alamin <=> Triphosphate + Cobamide coenzyme (R01492, EC 2.5.1.17). Catalysed by cob(I)alamin adenosyltransferase: B18_14355; cob(I)alamin adenosyltransferase: B18_18100.
* Pyridoxine <=> Pyridoxine phosphate. ATP + Pyridoxine <=> ADP + Pyridoxine phosphate (R01909, EC 2.7.1.35). Catalysed by pyridoxine kinase: B18_08180.
* 3-(4-Hydroxyphenyl)pyruvate => Homogentisate. 3-(4-Hydroxyphenyl)pyruvate + Oxygen <=> Homogentisate + CO2 (R02521, EC 1.13.11.27). Catalysed by 4-hydroxyphenylpyruvate dioxygenase: B18_15975.
* L-Cysteine => [Enzyme]-S-sulfanylcysteine. [Enzyme]-cysteine + L-Cysteine <=> [Enzyme]-S-sulfanylcysteine + L-Alanine (R07460, EC 2.8.1.7). Catalysed by cysteine desulfurase: B18_02085, B18_22215.
* Reduced FMN => Dimethylbenzimidazole. Reduced FMN + Oxygen <=> Dimethylbenzimidazole + D-Erythrose 4-phosphate + H2O (R09083, EC 1.13.11.79). Catalysed by 5,6-dimethylbenzimidazole synthase: B18_18110.
* 7,8-Dihydrobiopterin => Tetrahydrobiopterin. Tetrahydrobiopterin + NADP+ <=> 7,8-Dihydrobiopterin + NADPH + H+ (R11765, EC 1.5.1.3). Catalysed by dihydrofolate reductase: B18_06125.
* THF-polyglutamate <=> THF-polyglutamate. ATP + THF-polyglutamate(n) + L-Glutamate <=> ADP + Orthophosphate + THF-polyglutamate(n+1) (R04241, EC 6.3.2.17). Catalysed by dihydrofolate synthase / folylpolyglutamate synthase: B18_28545.

Other genes on the map
* B18_02595: 2-(all-trans-polyprenyl)phenol 6-hydroxylase (prephenate) accessory factor UbiT [K24843]

Modules complete in this genome
* Riboflavin biosynthesis, plants and bacteria, GTP => riboflavin/FMN/FAD (M00125)
* Tetrahydrofolate biosynthesis, GTP => THF (M00126)
* Adenine ribonucleotide biosynthesis, IMP => ADP,ATP (M00049)
* Pyrimidine ribonucleotide biosynthesis, UMP => UDP/UTP,CDP/CTP (M00052)
* NAD biosynthesis, aspartate => quinolinate => NAD (M00115)
* Ubiquinone biosynthesis, prokaryotes, chorismate (+ polyprenyl-PP) => ubiquinol (M00117)
* Glutathione biosynthesis, glutamate => glutathione (M00118)
* Pantothenate biosynthesis, valine/L-aspartate => pantothenate (M00119)
* Coenzyme A biosynthesis, pantothenate => CoA (M00120)
* Heme biosynthesis, plants and bacteria, glutamate => heme (M00121)
* Cobalamin biosynthesis, cobyrinate a,c-diamide => cobalamin (M00122)
* Biotin biosynthesis, pimeloyl-ACP/CoA => biotin (M00123)
* Pyridoxal phosphate biosynthesis, erythrose-4P => pyridoxal-P (M00124)
* Pimeloyl-ACP biosynthesis, BioC-BioH pathway, malonyl-ACP => pimeloyl-ACP (M00572)
* Siroheme biosynthesis, glutamyl-tRNA => siroheme (M00846)
* Lipoic acid biosynthesis, plants and bacteria, octanoyl-ACP => dihydrolipoyl-E2/H (M00881)
* Molybdenum cofactor biosynthesis, GTP => molybdenum cofactor (M00880)
* Ubiquinone biosynthesis, O2-independent, prokaryotes, chorismate (+ polyprenyl-PP) => ubiquinol (M00989)
